Vibrio cholerae O395 SEED model (ModelSEED/ProjectNotebooks): Cobalamin synthesis
Organism: Vibrio cholerae O395
6 reactions and 6 genes.

- Nicotinate ribonucleotide + Dimethylbenzimidazole <=> H+ + Niacin + alpha-Ribazole 5'-phosphate in the cytosol. Nicotinate-nucleotide:dimethylbenzimidazole (EC 2.4.2.21), encoded by peg.1599.
- H2O + alpha-Ribazole 5'-phosphate => Phosphate + H+ + alpha-Ribazole in the cytosol. alpha-ribazole 5-phosphate phosphatase (EC 3.1.3.73), encoded by peg.1602.
- alpha-Ribazole + Adenosylcobinamide-GDP <=> GMP + Calomide in the cytosol. Adenosylcobalamin 5'-phosphate synthase (EC 2.7.8.26), encoded by peg.1600.
- ATP + Cob(I)yrinate diamide <=> Triphosphate + Adenosyl cobyrinate diamide in the cytosol. ATP:cob(I)yrinic acid-a,c-diamide Cobeta-adenosyltransferase (EC 2.5.1.17), encoded by peg.1339.
- 4 H2O + 4 ATP + 4 L-Glutamine + Adenosyl cobyrinate diamide <=> 4 ADP + 4 Phosphate + 4 L-Glutamate + 4 H+ + Adenosylcobyric acid in the cytosol. adenosylcobyric acid synthase (glutamine-hydrolysing) (EC 6.3.5.10), encoded by peg.582.
- GTP + H+ + Adenosyl cobinamide phosphate <=> PPi + Adenosylcobinamide-GDP in the cytosol. Adenosyl cobinamide phosphate guanyltransferase (EC 2.7.7.62), encoded by peg.1601.

Genes: peg.1602, peg.1599, peg.1339, peg.1600, peg.1601, peg.582